One subsystem of Brevundimonas-naejangsanensis (paromita98/RECONSTRUCTION-OF-GENOME-SCALE-METABOLIC-MODEL), a genome-scale metabolic model of Brevundimonas naejangsanensis: 9 reactions and 1 gene.

1. Pyridoxine:NADP+ 4-oxidoreductase, EC 1.1.1.65
   NADP + Pyridoxol ⇌ H+ + NADPH + Pyridoxal  (cytosol)

2. ATP:pyridoxal 5'-phosphotransferase, EC 2.7.1.35
   ATP + Pyridoxal → H+ + ADP + Pyridoxal phosphate  (cytosol)

3. pyridoxine 5'-phosphate oxidase (anaerboic, EC 1.4.3.5
   NAD + Pyridoxine phosphate ⇌ H+ + NADH + Pyridoxal phosphate  (cytosol)
   Genes: NZ_CP032707_1_2543847_2544503

4. Pyridoxamine:oxygen oxidoreductase (deaminating), EC 1.4.3.5
   H2O + O2 + PM → H2O2 + NH3 + Pyridoxal  (cytosol)
   Genes: NZ_CP032707_1_2543847_2544503

5. Pyridoxine:oxygen oxidoreductase (deaminating), EC 1.4.3.5
   O2 + Pyridoxol → H2O2 + Pyridoxal  (cytosol)
   Genes: NZ_CP032707_1_2543847_2544503

6. ATP:pyridoxine 5'-phosphotransferase, EC 2.7.1.35
   ATP + Pyridoxol → H+ + ADP + Pyridoxine phosphate  (cytosol)

7. Pyridoxine 5-phosphate:oxygen oxidoreductase (deaminating), EC 1.4.3.5
   O2 + Pyridoxine phosphate → H2O2 + Pyridoxal phosphate  (cytosol)
   Genes: NZ_CP032707_1_2543847_2544503

8. ATP:pyridoxal 5'-phosphotransferase, EC 2.7.1.35
   ATP + PM → H+ + ADP + Pyridoxamine phosphate  (cytosol)

9. Pyridoxamine-5'-phosphate:oxygen oxidoreductase (deaminating), EC 1.4.3.5
   H2O + O2 + Pyridoxamine phosphate → H2O2 + NH3 + Pyridoxal phosphate  (cytosol)
   Genes: NZ_CP032707_1_2543847_2544503

Subsystem: pyridoxal 5'-phosphate salvage II (plants)